Pathway: Novobiocin biosynthesis - Acetobacter pasteurianus 386B
KEGG pathway apk00401
Organism: Acetobacter pasteurianus 386B (Prokaryotes > Bacteria > Alphaproteobacteria > Acetobacter)
The steps and any description are KEGG's general ones. This genome's genes are matched to them by orthology.
Class: Metabolism > Biosynthesis of other secondary metabolites

Reactions
* L-Tyrosine <=> 3-(4-Hydroxyphenyl)pyruvate. L-Tyrosine + 2-Oxoglutarate <=> 3-(4-Hydroxyphenyl)pyruvate + L-Glutamate (R00734, EC 2.6.1.1, 2.6.1.9). Catalysed by aspartate aminotransferase: aatA (APA386B_861), aatA (APA386B_862), aatA (APA386B_942); histidinol-phosphate aminotransferase: hisC (APA386B_1150).
* Prephenate => 3-(4-Hydroxyphenyl)pyruvate. Prephenate + NAD+ <=> 3-(4-Hydroxyphenyl)pyruvate + CO2 + NADH + H+ (R01728, EC 1.3.1.12). Catalysed by cyclohexadieny/prephenate dehydrogenase: tyrA (APA386B_1690).
